One subsystem of AGORA2 Lachnospira nov ERR1022391, a genome-scale metabolic model of Lachnospira nov ERR1022391, version 2.01: 96 reactions and 13 genes.
Reactions are grouped by the subsystem they have in other AGORA2 strains.

1. 3-oxoacyl-[acyl-carrier-protein] synthase (n-C10:0), EC 2.3.1.41
   H+ + Malonyl-[acyl-carrier protein] + Octanoyl-ACP (n-C8:0ACP) => 3-Oxodecanoyl-[acyl-carrier protein] + acyl carrier protein + CO2  (cytoplasm)
   Genes: ERR1022391.contigs.RAST.CDS.1731 and (ERR1022391.contigs.RAST.CDS.1727 or ERR1022391.contigs.RAST.CDS.499)
   MetaNetX MNXR81380

2. 3-oxoacyl-[acyl-carrier-protein] reductase (n-C10:0), EC 1.1.1.100
   3-Oxodecanoyl-[acyl-carrier protein] + H+ + NADPH <=> (R)-3-Hydroxydecanoyl-[acyl-carrier protein] + NADP+  (cytoplasm)
   Genes: ERR1022391.contigs.RAST.CDS.1423 or ERR1022391.contigs.RAST.CDS.2653 or ERR1022391.contigs.RAST.CDS.1633 or ERR1022391.contigs.RAST.CDS.1728 or ERR1022391.contigs.RAST.CDS.498
   MetaNetX MNXR68183

3. 10-methyl-undecanoyl-ACPmalonyl-[acyl-carrier-protein] C-acyltransferase (decarboxylating), EC 2.3.1.41
   10-methyl-undecanoyl-ACP + H+ + Malonyl-[acyl-carrier protein] => 12-methyl-3-oxo-tridecanoyl-ACP + acyl carrier protein + CO2  (cytoplasm)
   Genes: (ERR1022391.contigs.RAST.CDS.1727 or ERR1022391.contigs.RAST.CDS.499) and ERR1022391.contigs.RAST.CDS.1731
   MetaNetX MNXR47572

4. 12-methyl-3-oxo-tridecanoyl-ACPNADP+ oxidoreductase, EC 1.1.1.100
   12-methyl-3-oxo-tridecanoyl-ACP + H+ + NADPH <=> 12-methyl-3-hydroxy-tridecanoyl-ACP + NADP+  (cytoplasm)
   Genes: ERR1022391.contigs.RAST.CDS.1423 or ERR1022391.contigs.RAST.CDS.2653 or ERR1022391.contigs.RAST.CDS.1633 or ERR1022391.contigs.RAST.CDS.1728 or ERR1022391.contigs.RAST.CDS.498
   MetaNetX MNXR27700

5. 3-oxoacyl-[acyl-carrier-protein] synthase (n-C12:0), EC 2.3.1.41
   Decanoyl-ACP (n-C10:0ACP) + H+ + Malonyl-[acyl-carrier protein] => 3-Oxododecanoyl-[acyl-carrier protein] + acyl carrier protein + CO2  (cytoplasm)
   Genes: (ERR1022391.contigs.RAST.CDS.1727 or ERR1022391.contigs.RAST.CDS.499) and ERR1022391.contigs.RAST.CDS.1731
   MetaNetX MNXR81381

6. 3-oxoacyl-[acyl-carrier-protein] reductase (n-C12:0), EC 1.1.1.100
   3-Oxododecanoyl-[acyl-carrier protein] + H+ + NADPH <=> (R)-3-Hydroxydodecanoyl-[acyl-carrier protein] + NADP+  (cytoplasm)
   Genes: ERR1022391.contigs.RAST.CDS.1728 or ERR1022391.contigs.RAST.CDS.2653 or ERR1022391.contigs.RAST.CDS.1633 or ERR1022391.contigs.RAST.CDS.1423 or ERR1022391.contigs.RAST.CDS.498
   MetaNetX MNXR68184

7. 12-methyl-tridecanoyl-ACPmalonyl-[acyl-carrier-protein] C-acyltransferase (decarboxylating), EC 2.3.1.41
   12-methyl-tridecanoyl-ACP + H+ + Malonyl-[acyl-carrier protein] => 14-methyl-3-oxo-pentadecanoyl-ACP + acyl carrier protein + CO2  (cytoplasm)
   Genes: ERR1022391.contigs.RAST.CDS.1731 and (ERR1022391.contigs.RAST.CDS.499 or ERR1022391.contigs.RAST.CDS.1727)
   MetaNetX MNXR47573

8. 14-methyl-3-oxo-pentadecanoyl-ACPNADP+ oxidoreductase, EC 1.1.1.100
   14-methyl-3-oxo-pentadecanoyl-ACP + H+ + NADPH <=> 14-methyl-3-hydroxy-pentadecanoyl-ACP + NADP+  (cytoplasm)
   Genes: ERR1022391.contigs.RAST.CDS.1633 or ERR1022391.contigs.RAST.CDS.2653 or ERR1022391.contigs.RAST.CDS.1423 or ERR1022391.contigs.RAST.CDS.1728 or ERR1022391.contigs.RAST.CDS.498
   MetaNetX MNXR27704

9. 3-oxoacyl-[acyl-carrier-protein] synthase (n-C14:0), EC 2.3.1.41
   Dodecanoyl-ACP (n-C12:0ACP) + H+ + Malonyl-[acyl-carrier protein] => 3-Oxotetradecanoyl-[acyl-carrier protein] + acyl carrier protein + CO2  (cytoplasm)
   Genes: (ERR1022391.contigs.RAST.CDS.1727 or ERR1022391.contigs.RAST.CDS.499) and ERR1022391.contigs.RAST.CDS.1731
   MetaNetX MNXR81382

10. 3-oxoacyl-[acyl-carrier-protein] reductase (n-C14:0), EC 1.1.1.100
   3-Oxotetradecanoyl-[acyl-carrier protein] + H+ + NADPH <=> (R)-3-Hydroxytetradecanoyl-[acyl-carrier protein] + NADP+  (cytoplasm)
   Genes: ERR1022391.contigs.RAST.CDS.1728 or ERR1022391.contigs.RAST.CDS.2653 or ERR1022391.contigs.RAST.CDS.1633 or ERR1022391.contigs.RAST.CDS.1423 or ERR1022391.contigs.RAST.CDS.498
   MetaNetX MNXR68185

11. 3-oxoacyl-[acyl-carrier-protein] synthase (n-C16:0), EC 2.3.1.41
   H+ + Malonyl-[acyl-carrier protein] + Myristoyl-ACP (n-C14:0ACP) => 3-Oxohexadecanoyl-[acyl-carrier protein] + acyl carrier protein + CO2  (cytoplasm)
   Genes: (ERR1022391.contigs.RAST.CDS.499 or ERR1022391.contigs.RAST.CDS.1727) and ERR1022391.contigs.RAST.CDS.1731
   MetaNetX MNXR81383

12. 3-oxoacyl-[acyl-carrier-protein] reductase (n-C16:0), EC 1.1.1.100
   3-Oxohexadecanoyl-[acyl-carrier protein] + H+ + NADPH <=> R-3-hydroxypalmitoyl-[acyl-carrier protein] + NADP+  (cytoplasm)
   Genes: ERR1022391.contigs.RAST.CDS.498 or ERR1022391.contigs.RAST.CDS.1728 or ERR1022391.contigs.RAST.CDS.2653 or ERR1022391.contigs.RAST.CDS.1423 or ERR1022391.contigs.RAST.CDS.1633
   MetaNetX MNXR68186

13. 3-oxoacyl-[acyl-carrier-protein] synthase (n-C18:0), EC 2.3.1.41
   H+ + Malonyl-[acyl-carrier protein] + Palmitoyl-ACP (n-C16:0ACP) => 3-Oxooctadecanoyl-[acyl-carrier protein] + acyl carrier protein + CO2  (cytoplasm)
   Genes: (ERR1022391.contigs.RAST.CDS.1727 or ERR1022391.contigs.RAST.CDS.499) and ERR1022391.contigs.RAST.CDS.1731
   MetaNetX MNXR79893

14. 3-oxoacyl-[acyl-carrier-protein] reductase (n-C18:0), EC 1.1.1.100
   3-Oxooctadecanoyl-[acyl-carrier protein] + H+ + NADPH <=> (R)-3-Hydroxyoctadecanoyl-[acyl-carrier protein] + NADP+  (cytoplasm)
   Genes: ERR1022391.contigs.RAST.CDS.498 or ERR1022391.contigs.RAST.CDS.2653 or ERR1022391.contigs.RAST.CDS.1423 or ERR1022391.contigs.RAST.CDS.1633 or ERR1022391.contigs.RAST.CDS.1728
   MetaNetX MNXR27735

15. 2-methylpropionyl-ACPmalonyl-[acyl-carrier-protein] C-acyltransferase (decarboxylating), EC 2.3.1.41
   2-methylpropionyl-ACP,isobutyryl-ACP + H+ + Malonyl-[acyl-carrier protein] => 4-methyl-3-oxo-pentanoyl-ACP + acyl carrier protein + CO2  (cytoplasm)
   Genes: ERR1022391.contigs.RAST.CDS.1731 and (ERR1022391.contigs.RAST.CDS.1727 or ERR1022391.contigs.RAST.CDS.499)
   MetaNetX MNXR47568

16. 4-methyl-3-oxo-pentanoyl-ACPNADP+ oxidoreductase, EC 1.1.1.100
   4-methyl-3-oxo-pentanoyl-ACP + H+ + NADPH <=> 4-methyl-3-hydroxy-pentanoyl-ACP + NADP+  (cytoplasm)
   Genes: ERR1022391.contigs.RAST.CDS.1728 or ERR1022391.contigs.RAST.CDS.1423 or ERR1022391.contigs.RAST.CDS.2653 or ERR1022391.contigs.RAST.CDS.1633 or ERR1022391.contigs.RAST.CDS.498
   MetaNetX MNXR27684

17. 3-methylbutanoyl-ACPmalonyl-[acyl-carrier-protein] C-acyltransferase (decarboxylating), EC 2.3.1.41
   3-methylbutanoyl-ACP,isovaleryl-ACP + H+ + Malonyl-[acyl-carrier protein] => 5-methyl-3-oxo-hexanoyl-ACP + acyl carrier protein + CO2  (cytoplasm)
   Genes: ERR1022391.contigs.RAST.CDS.1731 and (ERR1022391.contigs.RAST.CDS.499 or ERR1022391.contigs.RAST.CDS.1727)
   MetaNetX MNXR47561

18. 5-methyl-3-oxo-hexanoyl-ACPNADP+ oxidoreductase, EC 1.1.1.100
   5-methyl-3-oxo-hexanoyl-ACP + H+ + NADPH <=> 5-methyl-3-hydroxy-hexanoyl-ACP + NADP+  (cytoplasm)
   Genes: ERR1022391.contigs.RAST.CDS.498 or ERR1022391.contigs.RAST.CDS.1728 or ERR1022391.contigs.RAST.CDS.1633 or ERR1022391.contigs.RAST.CDS.2653 or ERR1022391.contigs.RAST.CDS.1423
   MetaNetX MNXR27659

19. 5-methyl-3-hydroxy-hexanoyl-ACP hydro-lyase, EC 4.2.1.59
   5-methyl-3-hydroxy-hexanoyl-ACP => 5-methyl-trans-hex-2-enoyl-ACP + H2O  (cytoplasm)
   MetaNetX MNXR27660

20. 5mthex2eACP[c][e]:nad[c]P+ oxidoreductase (A-specific), EC 1.3.1.10
   5-methyl-trans-hex-2-enoyl-ACP + H+ + NADPH => 5-methyl-hexanoyl-ACP + NADP+  (cytoplasm)
   MetaNetX MNXR27661

21. 5-methyl-hexanoyl-ACPmalonyl-[acyl-carrier-protein] C-acyltransferase (decarboxylating), EC 2.3.1.41
   5-methyl-hexanoyl-ACP + H+ + Malonyl-[acyl-carrier protein] => 7-methyl-3-oxo-octanoyl-ACP + acyl carrier protein + CO2  (cytoplasm)
   Genes: (ERR1022391.contigs.RAST.CDS.499 or ERR1022391.contigs.RAST.CDS.1727) and ERR1022391.contigs.RAST.CDS.1731
   MetaNetX MNXR47562

22. 7-methyl-3-oxo-octanoyl-ACPNADP+ oxidoreductase, EC 1.1.1.100
   7-methyl-3-oxo-octanoyl-ACP + H+ + NADPH <=> 7-methyl-3-hydroxy-octanoyl-ACP + NADP+  (cytoplasm)
   Genes: ERR1022391.contigs.RAST.CDS.498 or ERR1022391.contigs.RAST.CDS.2653 or ERR1022391.contigs.RAST.CDS.1423 or ERR1022391.contigs.RAST.CDS.1633 or ERR1022391.contigs.RAST.CDS.1728
   MetaNetX MNXR27663

23. 7-methyl-3-hydroxy-octanoyl-ACP hydro-lyase, EC 4.2.1.59
   7-methyl-3-hydroxy-octanoyl-ACP => 7-methyl-trans-oct-2-enoyl-ACP + H2O  (cytoplasm)
   MetaNetX MNXR27664

24. 7mtoct2eACP[c][e]:nad[c]P+ oxidoreductase (A-specific), EC 1.3.1.10
   7-methyl-trans-oct-2-enoyl-ACP + H+ + NADPH => 7-methyl-octanoyl-ACP + NADP+  (cytoplasm)
   MetaNetX MNXR27665

25. 7-methyl-octanoyl-ACPmalonyl-[acyl-carrier-protein] C-acyltransferase (decarboxylating), EC 2.3.1.41
   7-methyl-octanoyl-ACP + H+ + Malonyl-[acyl-carrier protein] => 9-methyl-3-oxo-decanoyl-ACP + acyl carrier protein + CO2  (cytoplasm)
   Genes: ERR1022391.contigs.RAST.CDS.1731 and (ERR1022391.contigs.RAST.CDS.499 or ERR1022391.contigs.RAST.CDS.1727)
   MetaNetX MNXR47563

26. 9-methyl-3-oxo-decanoyl-ACPNADP+ oxidoreductase, EC 1.1.1.100
   9-methyl-3-oxo-decanoyl-ACP + H+ + NADPH <=> 9-methyl-3-hydroxy-decanoyl-ACP + NADP+  (cytoplasm)
   Genes: ERR1022391.contigs.RAST.CDS.1423 or ERR1022391.contigs.RAST.CDS.2653 or ERR1022391.contigs.RAST.CDS.1633 or ERR1022391.contigs.RAST.CDS.1728 or ERR1022391.contigs.RAST.CDS.498
   MetaNetX MNXR27667

27. 9-methyl-3-hydroxy-decanoyl-ACP hydro-lyase, EC 4.2.1.59
   9-methyl-3-hydroxy-decanoyl-ACP => 9-methyl-trans-dec-2-enoyl-ACP + H2O  (cytoplasm)
   MetaNetX MNXR27668

28. 9mtdec2eACP[c][e]:nad[c]P+ oxidoreductase (A-specific, EC 1.3.1.10
   9-methyl-trans-dec-2-enoyl-ACP + H+ + NADPH => 9-methyl-decanoyl-ACP + NADP+  (cytoplasm)
   MetaNetX MNXR27669

29. 9-methyl-decanoyl-ACPmalonyl-[acyl-carrier-protein] C-acyltransferase (decarboxylating), EC 2.3.1.41
   9-methyl-decanoyl-ACP + H+ + Malonyl-[acyl-carrier protein] => 11-methyl-3-oxo-dodecanoyl-ACP + acyl carrier protein + CO2  (cytoplasm)
   Genes: ERR1022391.contigs.RAST.CDS.1731 and (ERR1022391.contigs.RAST.CDS.499 or ERR1022391.contigs.RAST.CDS.1727)
   MetaNetX MNXR47564

30. 11-methyl-3-oxo-dodecanoyl-ACPNADP+ oxidoreductase, EC 1.1.1.100
   11-methyl-3-oxo-dodecanoyl-ACP + H+ + NADPH <=> 11-methyl-3-hydroxy-dodecanoyl-ACP + NADP+  (cytoplasm)
   Genes: ERR1022391.contigs.RAST.CDS.1728 or ERR1022391.contigs.RAST.CDS.2653 or ERR1022391.contigs.RAST.CDS.1633 or ERR1022391.contigs.RAST.CDS.1423 or ERR1022391.contigs.RAST.CDS.498
   MetaNetX MNXR27671

31. 11-methyl-3-hydroxy-dodecanoyl-ACP hydro-lyase, EC 4.2.1.59
   11-methyl-3-hydroxy-dodecanoyl-ACP => 11-methyl-trans-dodec-2-enoyl-ACP + H2O  (cytoplasm)
   MetaNetX MNXR27672

32. 11mtddec2eACP[c][e]:nad[c]P+ oxidoreductase (A-specific), EC 1.3.1.10
   11-methyl-trans-dodec-2-enoyl-ACP + H+ + NADPH => 11-methyl-dodecanoyl-ACP + NADP+  (cytoplasm)
   MetaNetX MNXR27673

33. 11-methyl-dodecanoyl-ACPmalonyl-[acyl-carrier-protein] C-acyltransferase (decarboxylating), EC 2.3.1.41
   11-methyl-dodecanoyl-ACP + H+ + Malonyl-[acyl-carrier protein] => 13-methyl-3-oxo-tetra-decanoyl-ACP + acyl carrier protein + CO2  (cytoplasm)
   Genes: (ERR1022391.contigs.RAST.CDS.499 or ERR1022391.contigs.RAST.CDS.1727) and ERR1022391.contigs.RAST.CDS.1731
   MetaNetX MNXR47565

34. 13-methyl-3-oxo-tetra-decanoyl-ACPNADP+ oxidoreductase, EC 1.1.1.100
   13-methyl-3-oxo-tetra-decanoyl-ACP + H+ + NADPH <=> 13-methyl-3-hydroxy-tetra-decanoyl-ACP + NADP+  (cytoplasm)
   Genes: ERR1022391.contigs.RAST.CDS.498 or ERR1022391.contigs.RAST.CDS.2653 or ERR1022391.contigs.RAST.CDS.1423 or ERR1022391.contigs.RAST.CDS.1633 or ERR1022391.contigs.RAST.CDS.1728
   MetaNetX MNXR27675

35. 13-methyl-3-hydroxy-tetra-decanoyl-ACP hydro-lyase, EC 4.2.1.59
   13-methyl-3-hydroxy-tetra-decanoyl-ACP => 13-methyl-trans-tetra-dec-2-enoyl-ACP + H2O  (cytoplasm)
   MetaNetX MNXR27676

36. 13mtmrs2eACP[c][e]:nad[c]P+ oxidoreductase (A-specific), EC 1.3.1.10
   13-methyl-trans-tetra-dec-2-enoyl-ACP + H+ + NADPH => 13-methyl-tetra-decanoyl-ACP + NADP+  (cytoplasm)
   MetaNetX MNXR27677

37. 13-methyl-tetra-decanoyl-ACPmalonyl-[acyl-carrier-protein] C-acyltransferase (decarboxylating), EC 2.3.1.41
   13-methyl-tetra-decanoyl-ACP + H+ + Malonyl-[acyl-carrier protein] => 15-methyl-3-oxo-hexa-decanoyl-ACP + acyl carrier protein + CO2  (cytoplasm)
   Genes: ERR1022391.contigs.RAST.CDS.1731 and (ERR1022391.contigs.RAST.CDS.1727 or ERR1022391.contigs.RAST.CDS.499)
   MetaNetX MNXR47566

38. 15-methyl-3-oxo-hexa-decanoyl-ACPNADP+ oxidoreductase, EC 1.1.1.100
   15-methyl-3-oxo-hexa-decanoyl-ACP + H+ + NADPH <=> 15-methyl-3-hydroxy-hexa-decanoyl-ACP + NADP+  (cytoplasm)
   Genes: ERR1022391.contigs.RAST.CDS.1728 or ERR1022391.contigs.RAST.CDS.1423 or ERR1022391.contigs.RAST.CDS.2653 or ERR1022391.contigs.RAST.CDS.1633 or ERR1022391.contigs.RAST.CDS.498
   MetaNetX MNXR27679

39. 15-methyl-3-hydroxy-hexa-decanoyl-ACP hydro-lyase, EC 4.2.1.59
   15-methyl-3-hydroxy-hexa-decanoyl-ACP => 15-methyl-trans-hexa-dec-2-enoyl-ACP + H2O  (cytoplasm)
   MetaNetX MNXR27680

40. 15mtpalm2eACP[c][e]:nad[c]P+ oxidoreductase (A-specific), EC 1.3.1.10
   15-methyl-trans-hexa-dec-2-enoyl-ACP + H+ + NADPH => 15-methyl-hexa-decanoyl-ACP + NADP+  (cytoplasm)
   MetaNetX MNXR27681

41. 4-methyl-3-oxo-hexanoyl-ACPmalonyl-[acyl-carrier-protein] C-acyltransferase (decarboxylating), EC 2.3.1.41
   2-methylbutanoyl-ACP,2-methylbutyryl-ACP + H+ + Malonyl-[acyl-carrier protein] => 4-methyl-3-oxo-hexanoyl-ACP + acyl carrier protein + CO2  (cytoplasm)
   Genes: ERR1022391.contigs.RAST.CDS.1731 and (ERR1022391.contigs.RAST.CDS.499 or ERR1022391.contigs.RAST.CDS.1727)
   MetaNetX MNXR47554

42. 4-methyl-3-oxo-hexanoyl-ACPNADP+ oxidoreductase, EC 1.1.1.100
   4-methyl-3-oxo-hexanoyl-ACP + H+ + NADPH <=> 4-methyl-3-hydroxy-hexanoyl-ACP + NADP+  (cytoplasm)
   Genes: ERR1022391.contigs.RAST.CDS.498 or ERR1022391.contigs.RAST.CDS.1423 or ERR1022391.contigs.RAST.CDS.2653 or ERR1022391.contigs.RAST.CDS.1633 or ERR1022391.contigs.RAST.CDS.1728
   MetaNetX MNXR27634

43. 4-methyl-3-hydroxy-hexanoyl-ACP hydro-lyase, EC 4.2.1.59
   4-methyl-3-hydroxy-hexanoyl-ACP => 4-methyl-trans-hex-2-enoyl-ACP + H2O  (cytoplasm)
   MetaNetX MNXR27635

44. 4mthex2eACP[c][e]:nad[c]P+ oxidoreductase (A-specific), EC 1.3.1.10
   4-methyl-trans-hex-2-enoyl-ACP + H+ + NADPH => 4-methyl-hexanoyl-ACP + NADP+  (cytoplasm)
   MetaNetX MNXR27636

45. 4-methyl-hexanoyl-ACPmalonyl-[acyl-carrier-protein] C-acyltransferase (decarboxylating), EC 2.3.1.41
   4-methyl-hexanoyl-ACP + H+ + Malonyl-[acyl-carrier protein] => 6-methyl-3-oxo-octanoyl-ACP + acyl carrier protein + CO2  (cytoplasm)
   Genes: (ERR1022391.contigs.RAST.CDS.1727 or ERR1022391.contigs.RAST.CDS.499) and ERR1022391.contigs.RAST.CDS.1731
   MetaNetX MNXR47555

46. 6-methyl-3-oxo-octanoyl-ACPNADP+ oxidoreductase, EC 1.1.1.100
   6-methyl-3-oxo-octanoyl-ACP + H+ + NADPH <=> 6-methyl-3-hydroxy-octanoyl-ACP + NADP+  (cytoplasm)
   Genes: ERR1022391.contigs.RAST.CDS.498 or ERR1022391.contigs.RAST.CDS.1728 or ERR1022391.contigs.RAST.CDS.2653 or ERR1022391.contigs.RAST.CDS.1423 or ERR1022391.contigs.RAST.CDS.1633
   MetaNetX MNXR27638

47. 6-methyl-3-hydroxy-octanoyl-ACP hydro-lyase, EC 4.2.1.59
   6-methyl-3-hydroxy-octanoyl-ACP => 6-methyl-trans-oct-2-enoyl-ACP + H2O  (cytoplasm)
   MetaNetX MNXR27639

48. 6mtoct2eACP[c][e]:nad[c]P+ oxidoreductase (A-specific), EC 1.3.1.10
   6-methyl-trans-oct-2-enoyl-ACP + H+ + NADPH => 6-methyl-octanoyl-ACP + NADP+  (cytoplasm)
   MetaNetX MNXR27640

49. 6-methyl-octanoyl-ACPmalonyl-[acyl-carrier-protein] C-acyltransferase (decarboxylating), EC 2.3.1.41
   6-methyl-octanoyl-ACP + H+ + Malonyl-[acyl-carrier protein] => 8-methyl-3-oxo-decanoyl-ACP + acyl carrier protein + CO2  (cytoplasm)
   Genes: (ERR1022391.contigs.RAST.CDS.1727 or ERR1022391.contigs.RAST.CDS.499) and ERR1022391.contigs.RAST.CDS.1731
   MetaNetX MNXR47556

50. 8-methyl-3-oxo-decanoyl-ACPNADP+ oxidoreductase, EC 1.1.1.100
   8-methyl-3-oxo-decanoyl-ACP + H+ + NADPH <=> 8-methyl-3-hydroxy-decanoyl-ACP + NADP+  (cytoplasm)
   Genes: ERR1022391.contigs.RAST.CDS.1423 or ERR1022391.contigs.RAST.CDS.2653 or ERR1022391.contigs.RAST.CDS.1633 or ERR1022391.contigs.RAST.CDS.1728 or ERR1022391.contigs.RAST.CDS.498
   MetaNetX MNXR27642

51. 8-methyl-3-hydroxy-decanoyl-ACP hydro-lyase, EC 4.2.1.59
   8-methyl-3-hydroxy-decanoyl-ACP => 8-methyl-trans-dec-2-enoyl-ACP + H2O  (cytoplasm)
   MetaNetX MNXR27643

52. 8mtdec2eACP[c][e]:nad[c]P+ oxidoreductase (A-specific), EC 1.3.1.10
   8-methyl-trans-dec-2-enoyl-ACP + H+ + NADPH => 8-methyl-decanoyl-ACP + NADP+  (cytoplasm)
   MetaNetX MNXR27644

53. 8-methyl-decanoyl-ACPmalonyl-[acyl-carrier-protein] C-acyltransferase (decarboxylating), EC 2.3.1.41
   8-methyl-decanoyl-ACP + H+ + Malonyl-[acyl-carrier protein] => 10-methyl-3-oxo-dodecanoyl-ACP + acyl carrier protein + CO2  (cytoplasm)
   Genes: ERR1022391.contigs.RAST.CDS.1731 and (ERR1022391.contigs.RAST.CDS.499 or ERR1022391.contigs.RAST.CDS.1727)
   MetaNetX MNXR47557

54. 10-methyl-3-oxo-dodecanoyl-ACPNADP+ oxidoreductase, EC 1.1.1.100
   10-methyl-3-oxo-dodecanoyl-ACP + H+ + NADPH <=> 10-methyl-3-hydroxy-dodecanoyl-ACP + NADP+  (cytoplasm)
   Genes: ERR1022391.contigs.RAST.CDS.1728 or ERR1022391.contigs.RAST.CDS.2653 or ERR1022391.contigs.RAST.CDS.1633 or ERR1022391.contigs.RAST.CDS.1423 or ERR1022391.contigs.RAST.CDS.498
   MetaNetX MNXR27646

55. 10-methyl-3-hydroxy-dodecanoyl-ACP hydro-lyase, EC 4.2.1.59
   10-methyl-3-hydroxy-dodecanoyl-ACP => 10-methyl-trans-dodec-2-enoyl-ACP + H2O  (cytoplasm)
   MetaNetX MNXR27647

56. 10mtddec2eACP[c][e]:nad[c]P+ oxidoreductase (A-specific), EC 1.3.1.10
   10-methyl-trans-dodec-2-enoyl-ACP + H+ + NADPH => 10-methyl-dodecanoyl-ACP + NADP+  (cytoplasm)
   MetaNetX MNXR27648

57. 10-methyl-dodecanoyl-ACPmalonyl-[acyl-carrier-protein] C-acyltransferase (decarboxylating), EC 2.3.1.41
   10-methyl-dodecanoyl-ACP + H+ + Malonyl-[acyl-carrier protein] => 12-methyl-3-oxo-tetra-decanoyl-ACP + acyl carrier protein + CO2  (cytoplasm)
   Genes: ERR1022391.contigs.RAST.CDS.1731 and (ERR1022391.contigs.RAST.CDS.1727 or ERR1022391.contigs.RAST.CDS.499)
   MetaNetX MNXR47558

58. 12-methyl-3-oxo-tetra-decanoyl-ACPNADP+ oxidoreductase, EC 1.1.1.100
   12-methyl-3-oxo-tetra-decanoyl-ACP + H+ + NADPH <=> 12-methyl-3-hydroxy-tetra-decanoyl-ACP + NADP+  (cytoplasm)
   Genes: ERR1022391.contigs.RAST.CDS.498 or ERR1022391.contigs.RAST.CDS.1633 or ERR1022391.contigs.RAST.CDS.2653 or ERR1022391.contigs.RAST.CDS.1423 or ERR1022391.contigs.RAST.CDS.1728
   MetaNetX MNXR27650

59. 12-methyl-3-hydroxy-tetra-decanoyl-ACP hydro-lyase, EC 4.2.1.59
   12-methyl-3-hydroxy-tetra-decanoyl-ACP => 12-methyl-trans-tetra-dec-2-enoyl-ACP + H2O  (cytoplasm)
   MetaNetX MNXR27651

60. 12mtmrs2eACP[c][e]:nad[c]P+ oxidoreductase (A-specific), EC 1.3.1.10
   12-methyl-trans-tetra-dec-2-enoyl-ACP + H+ + NADPH => 12-methyl-tetra-decanoyl-ACP + NADP+  (cytoplasm)
   MetaNetX MNXR27652

61. 12-methyl-tetra-decanoyl-ACPmalonyl-[acyl-carrier-protein] C-acyltransferase (decarboxylating), EC 2.3.1.41
   12-methyl-tetra-decanoyl-ACP + H+ + Malonyl-[acyl-carrier protein] => 14-methyl-3-oxo-hexa-decanoyl-ACP + acyl carrier protein + CO2  (cytoplasm)
   Genes: ERR1022391.contigs.RAST.CDS.1731 and (ERR1022391.contigs.RAST.CDS.499 or ERR1022391.contigs.RAST.CDS.1727)
   MetaNetX MNXR47559

62. 14-methyl-3-oxo-hexa-decanoyl-ACPNADP+ oxidoreductase, EC 1.1.1.100
   14-methyl-3-oxo-hexa-decanoyl-ACP + H+ + NADPH <=> 14-methyl-3-hydroxy-hexa-decanoyl-ACP + NADP+  (cytoplasm)
   Genes: ERR1022391.contigs.RAST.CDS.2653 or ERR1022391.contigs.RAST.CDS.1633 or ERR1022391.contigs.RAST.CDS.1423 or ERR1022391.contigs.RAST.CDS.1728 or ERR1022391.contigs.RAST.CDS.498
   MetaNetX MNXR27654

63. 14-methyl-3-hydroxy-hexa-decanoyl-ACP hydro-lyase, EC 4.2.1.59
   14-methyl-3-hydroxy-hexa-decanoyl-ACP => 14-methyl-trans-hexa-dec-2-enoyl-ACP + H2O  (cytoplasm)
   MetaNetX MNXR27655

64. 14-methyl-trans-hexa-dec-2-enoyl-ACPNAD+ oxidoreductase (A-specific), EC 1.3.1.9
   14-methyl-trans-hexa-dec-2-enoyl-ACP + H+ + NADH => 14-methyl-hexa-decanoyl-ACP + NAD+  (cytoplasm)
   MetaNetX MNXR27712

65. 4-methyl-pentanoyl-ACPmalonyl-[acyl-carrier-protein] C-acyltransferase (decarboxylating), EC 2.3.1.41
   4-methyl-pentanoyl-ACP + H+ + Malonyl-[acyl-carrier protein] => 6-methyl-3-oxo-heptanoyl-ACP + acyl carrier protein + CO2  (cytoplasm)
   Genes: ERR1022391.contigs.RAST.CDS.1731 and (ERR1022391.contigs.RAST.CDS.499 or ERR1022391.contigs.RAST.CDS.1727)
   MetaNetX MNXR47569

66. 6-methyl-3-oxo-heptanoyl-ACPNADP+ oxidoreductase, EC 1.1.1.100
   6-methyl-3-oxo-heptanoyl-ACP + H+ + NADPH <=> 6-methyl-3-hydroxy-heptanoyl-ACP + NADP+  (cytoplasm)
   Genes: ERR1022391.contigs.RAST.CDS.498 or ERR1022391.contigs.RAST.CDS.1728 or ERR1022391.contigs.RAST.CDS.1633 or ERR1022391.contigs.RAST.CDS.2653 or ERR1022391.contigs.RAST.CDS.1423
   MetaNetX MNXR27688

67. 3-oxoacyl-[acyl-carrier-protein] synthase (n-C6:0), EC 2.3.1.41
   Butyryl-ACP (n-C4:0ACP) + H+ + Malonyl-[acyl-carrier protein] => 3-Oxohexanoyl-[acyl-carrier protein] + acyl carrier protein + CO2  (cytoplasm)
   Genes: (ERR1022391.contigs.RAST.CDS.1727 or ERR1022391.contigs.RAST.CDS.499) and ERR1022391.contigs.RAST.CDS.1731
   MetaNetX MNXR81385

68. 3-oxoacyl-[acyl-carrier-protein] reductase (n-C6:0), EC 1.1.1.100
   3-Oxohexanoyl-[acyl-carrier protein] + H+ + NADPH <=> (R)-3-Hydroxyhexanoyl-[acyl-carrier protein] + NADP+  (cytoplasm)
   Genes: ERR1022391.contigs.RAST.CDS.498 or ERR1022391.contigs.RAST.CDS.2653 or ERR1022391.contigs.RAST.CDS.1633 or ERR1022391.contigs.RAST.CDS.1423 or ERR1022391.contigs.RAST.CDS.1728
   MetaNetX MNXR68190

69. 6-methyl-heptanoyl-ACPmalonyl-[acyl-carrier-protein] C-acyltransferase (decarboxylating), EC 2.3.1.41
   6-methyl-heptanoyl-ACP + H+ + Malonyl-[acyl-carrier protein] => 8-methyl-3-oxo-nonanoyl-ACP + acyl carrier protein + CO2  (cytoplasm)
   Genes: ERR1022391.contigs.RAST.CDS.1731 and (ERR1022391.contigs.RAST.CDS.499 or ERR1022391.contigs.RAST.CDS.1727)
   MetaNetX MNXR47570

70. 8-methyl-3-oxo-nonanoyl-ACPNADP+ oxidoreductase, EC 1.1.1.100
   8-methyl-3-oxo-nonanoyl-ACP + H+ + NADPH <=> 8-methyl-3-hydroxy-nonanoyl-ACP + NADP+  (cytoplasm)
   Genes: ERR1022391.contigs.RAST.CDS.1633 or ERR1022391.contigs.RAST.CDS.2653 or ERR1022391.contigs.RAST.CDS.1423 or ERR1022391.contigs.RAST.CDS.1728 or ERR1022391.contigs.RAST.CDS.498
   MetaNetX MNXR27692

71. 3-oxoacyl-[acyl-carrier-protein] synthase (n-C8:0), EC 2.3.1.41
   H+ + Hexanoyl-ACP (n-C6:0ACP) + Malonyl-[acyl-carrier protein] => 3-Oxooctanoyl-[acyl-carrier protein] + acyl carrier protein + CO2  (cytoplasm)
   Genes: ERR1022391.contigs.RAST.CDS.1731 and (ERR1022391.contigs.RAST.CDS.1727 or ERR1022391.contigs.RAST.CDS.499)
   MetaNetX MNXR81386

72. 3-oxoacyl-[acyl-carrier-protein] reductase (n-C8:0), EC 1.1.1.100
   3-Oxooctanoyl-[acyl-carrier protein] + H+ + NADPH <=> (R)-3-Hydroxyoctanoyl-[acyl-carrier protein] + NADP+  (cytoplasm)
   Genes: ERR1022391.contigs.RAST.CDS.498 or ERR1022391.contigs.RAST.CDS.1728 or ERR1022391.contigs.RAST.CDS.1633 or ERR1022391.contigs.RAST.CDS.2653 or ERR1022391.contigs.RAST.CDS.1423
   MetaNetX MNXR68191

73. 8-methyl-nonanoyl-ACPmalonyl-[acyl-carrier-protein] C-acyltransferase (decarboxylating), EC 2.3.1.41
   8-methyl-nonanoyl-ACP + H+ + Malonyl-[acyl-carrier protein] => 10-methyl-3-oxo-undecanoyl-ACP + acyl carrier protein + CO2  (cytoplasm)
   Genes: (ERR1022391.contigs.RAST.CDS.1727 or ERR1022391.contigs.RAST.CDS.499) and ERR1022391.contigs.RAST.CDS.1731
   MetaNetX MNXR47571

74. 10-methyl-3-oxo-undecanoyl-ACPNADP+ oxidoreductase, EC 1.1.1.100
   10-methyl-3-oxo-undecanoyl-ACP + H+ + NADPH <=> 10-methyl-3-hydroxy-undecanoyl-ACP + NADP+  (cytoplasm)
   Genes: ERR1022391.contigs.RAST.CDS.1728 or ERR1022391.contigs.RAST.CDS.2653 or ERR1022391.contigs.RAST.CDS.1633 or ERR1022391.contigs.RAST.CDS.1423 or ERR1022391.contigs.RAST.CDS.498
   MetaNetX MNXR27696

75. Fatty-Acid- Coenzyme A Ligase (Tetradecanoate), EC 6.2.1.3
   ATP + CoA + tetradecanoate (n-C14:0) => AMP + Diphosphate + Tetradecanoyl-CoA (n-C14:0CoA)  (cytoplasm)
   Genes: ERR1022391.contigs.RAST.CDS.2544 or ERR1022391.contigs.RAST.CDS.847 or ERR1022391.contigs.RAST.CDS.533 or ERR1022391.contigs.RAST.CDS.1019

76. C160 Fatty Acid Activation, EC 6.2.1.3
   ATP + CoA + Hexadecanoate (n-C16:0) => AMP + Palmitoyl-CoA (n-C16:0CoA) + Diphosphate  (cytoplasm)
   Genes: ERR1022391.contigs.RAST.CDS.2544 or ERR1022391.contigs.RAST.CDS.847 or ERR1022391.contigs.RAST.CDS.533 or ERR1022391.contigs.RAST.CDS.1019

77. Fatty-Acid- Coenzyme A Ligase (Hexadecenoate)
   ATP + CoA + Hexadecenoate (n-C16:1) <=> AMP + Hexadecenoyl-CoA (n-C16:1CoA) + Diphosphate  (cytoplasm)
   Genes: ERR1022391.contigs.RAST.CDS.847 or ERR1022391.contigs.RAST.CDS.2544 or ERR1022391.contigs.RAST.CDS.533 or ERR1022391.contigs.RAST.CDS.1019
   MetaNetX MNXR99156

78. C180 Fatty Acid Activation, EC 6.2.1.3
   ATP + CoA + octadecanoate (n-C18:0) => AMP + Diphosphate + Stearoyl-CoA (n-C18:0CoA)  (cytoplasm)
   Genes: ERR1022391.contigs.RAST.CDS.1019 or ERR1022391.contigs.RAST.CDS.533 or ERR1022391.contigs.RAST.CDS.2544 or ERR1022391.contigs.RAST.CDS.847

79. C181 Fatty Acid Activation, EC 6.2.1.3
   ATP + CoA + octadecenoate (n-C18:1) => AMP + Octadecenoyl-CoA (n-C18:1CoA) + Diphosphate  (cytoplasm)
   Genes: ERR1022391.contigs.RAST.CDS.1019 or ERR1022391.contigs.RAST.CDS.2544 or ERR1022391.contigs.RAST.CDS.847 or ERR1022391.contigs.RAST.CDS.533

80. fatty-acid--CoA ligase (ANTEISO15), EC 6.2.1.3
   ATP + CoA + Fatty acid (Anteiso-C15:0) <=> fa4coa,Anteiso-C15:0 CoA Anteisopentadecanoyl-CoA + AMP + Diphosphate  (cytoplasm)
   Genes: ERR1022391.contigs.RAST.CDS.533 or ERR1022391.contigs.RAST.CDS.2544 or ERR1022391.contigs.RAST.CDS.847 or ERR1022391.contigs.RAST.CDS.1019
   MetaNetX MNXR27602

81. fatty-acid--CoA ligase (ANTEISO17), EC 6.2.1.3
   ATP + CoA + Fatty acid (Anteiso-C17:0) <=> fa12coa,Anteiso-C17:0 CoA Anteisoheptadecanoyl-CoA + AMP + Diphosphate  (cytoplasm)
   Genes: ERR1022391.contigs.RAST.CDS.847 or ERR1022391.contigs.RAST.CDS.2544 or ERR1022391.contigs.RAST.CDS.533 or ERR1022391.contigs.RAST.CDS.1019
   MetaNetX MNXR27605

82. fatty-acid--CoA ligase (ISO14), EC 6.2.1.3
   ATP + CoA + Fatty acid (Iso-C14:0) <=> AMP + fa1coa,Iso-C14:0 CoA Isotetradecanoyl-CoA + Diphosphate  (cytoplasm)
   Genes: ERR1022391.contigs.RAST.CDS.533 or ERR1022391.contigs.RAST.CDS.2544 or ERR1022391.contigs.RAST.CDS.847 or ERR1022391.contigs.RAST.CDS.1019
   MetaNetX MNXR27601

83. fatty-acid--CoA ligase (ISO15), EC 6.2.1.3
   ATP + CoA + Fatty acid (Iso-C15:0) <=> AMP + fa3coa,Iso-C15:0 CoA Isopentadecanoyl-CoA + Diphosphate  (cytoplasm)
   Genes: ERR1022391.contigs.RAST.CDS.1019 or ERR1022391.contigs.RAST.CDS.847 or ERR1022391.contigs.RAST.CDS.2544 or ERR1022391.contigs.RAST.CDS.533
   MetaNetX MNXR27603

84. fatty-acid--CoA ligase (ISO16), EC 6.2.1.3
   ATP + CoA + Fatty acid (iso-C16:0) <=> AMP + fa6coa,Iso-C16:0 CoA Isohexadecanoyl-CoA + Diphosphate  (cytoplasm)
   Genes: ERR1022391.contigs.RAST.CDS.2544 or ERR1022391.contigs.RAST.CDS.847 or ERR1022391.contigs.RAST.CDS.533 or ERR1022391.contigs.RAST.CDS.1019
   MetaNetX MNXR27604

85. fatty-acid--CoA ligase (ISO17), EC 6.2.1.3
   ATP + CoA + Fatty acid (Iso-C17:0) <=> AMP + fa11coa, Iso-C17:0 CoA Isoheptadecanoyl-CoA + Diphosphate  (cytoplasm)
   Genes: ERR1022391.contigs.RAST.CDS.847 or ERR1022391.contigs.RAST.CDS.2544 or ERR1022391.contigs.RAST.CDS.533 or ERR1022391.contigs.RAST.CDS.1019
   MetaNetX MNXR27606

86. 3-hydroxyacyl-CoA dehydrogenase (acetoacetyl-CoA), EC 1.1.1.35
   Acetoacetyl-CoA + H+ + NADH <=> (S)-3-hydroxybutanoyl-CoA(4-) + NAD+  (cytoplasm)
   Genes: ERR1022391.contigs.RAST.CDS.756 and unknown gene
   MetaNetX MNXR2899

87. 3-hydroxyacyl-CoA dehydrogenase (3-oxohexanoyl-CoA), EC 1.1.1.35
   3-Oxohexanoyl-CoA + H+ + NADH <=> (S)-3-Hydroxyhexanoyl-CoA + NAD+  (cytoplasm)
   Genes: unknown gene and ERR1022391.contigs.RAST.CDS.756
   MetaNetX MNXR2901

88. 3-hydroxyacyl-CoA dehydrogenase (3-oxooctanoyl-CoA), EC 1.1.1.35
   3-Oxooctanoyl-CoA + H+ + NADH <=> (S)-3-Hydroxyoctanoyl-CoA + NAD+  (cytoplasm)
   Genes: ERR1022391.contigs.RAST.CDS.756 and unknown gene
   MetaNetX MNXR2902

89. 3-hydroxyacyl-CoA dehydrogenase (3-oxodecanoyl-CoA), EC 1.1.1.35
   3-Oxodecanoyl-CoA + H+ + NADH <=> (S)-3-Hydroxydecanoyl-CoA + NAD+  (cytoplasm)
   Genes: unknown gene and ERR1022391.contigs.RAST.CDS.756
   MetaNetX MNXR2903

90. 3-hydroxyacyl-CoA dehydrogenase (3-oxododecanoyl-CoA), EC 1.1.1.35
   3-Oxododecanoyl-CoA + H+ + NADH <=> (S)-3-Hydroxydodecanoyl-CoA + NAD+  (cytoplasm)
   Genes: unknown gene and ERR1022391.contigs.RAST.CDS.756
   MetaNetX MNXR2904

91. 3-hydroxyacyl-CoA dehydrogenase (3-oxotetradecanoyl-CoA), EC 1.1.1.35
   3-Oxotetradecanoyl-CoA + H+ + NADH <=> (S)-3-Hydroxytetradecanoyl-CoA + NAD+  (cytoplasm)
   Genes: unknown gene and ERR1022391.contigs.RAST.CDS.756
   MetaNetX MNXR2905

92. 3-hydroxyacyl-CoA dehydrogenase (3-oxohexadecanoyl-CoA), EC 1.1.1.35
   3-oxopalmitoyl-CoA(4-) + H+ + NADH <=> (S)-3-Hydroxyhexadecanoyl-CoA + NAD+  (cytoplasm)
   Genes: ERR1022391.contigs.RAST.CDS.756 and unknown gene
   MetaNetX MNXR2906

93. 3-hydroxyacyl-CoA dehydrogenase (2-Methylacetoacetyl-CoA), EC 1.1.1.35
   (2S,3S)-3-hydroxy-2-methylbutanoyl-CoA(4-) + NAD+ <=> 2-methylacetoacetyl-CoA(4-) + H+ + NADH  (cytoplasm)
   Genes: unknown gene and ERR1022391.contigs.RAST.CDS.756
   MetaNetX MNXR2909

94. 3-hydroxyadipyl-CoA dehydrogenase (NADH), EC 1.1.1.35
   (3S)-3-Hydroxyadipyl-CoA + NAD+ => H+ + NADH + 3-Oxoadipyl-CoA  (cytoplasm)
   Genes: unknown gene and ERR1022391.contigs.RAST.CDS.756
   MetaNetX MNXR60328

95. beta-ketoacyl-ACP synthase, EC 2.3.1.41
   Acetyl-ACP + H+ + Malonyl-[acyl-carrier protein] => acyl carrier protein + Acetoacetyl-ACP + CO2  (cytoplasm)
   Genes: (ERR1022391.contigs.RAST.CDS.499 or ERR1022391.contigs.RAST.CDS.1727) and ERR1022391.contigs.RAST.CDS.1731
   MetaNetX MNXR83172

96. 3-oxoacyl-[acyl-carrier-protein] reductase (n-C4:0), EC 1.1.1.100
   Acetoacetyl-ACP + H+ + NADPH <=> (3R)-3-Hydroxyacyl-[acyl-carrier protein] + NADP+  (cytoplasm)
   Genes: ERR1022391.contigs.RAST.CDS.1728 or ERR1022391.contigs.RAST.CDS.2653 or ERR1022391.contigs.RAST.CDS.1633 or ERR1022391.contigs.RAST.CDS.1423 or ERR1022391.contigs.RAST.CDS.498
   MetaNetX MNXR74285

Genes: ERR1022391.contigs.RAST.CDS.1423, ERR1022391.contigs.RAST.CDS.2653, ERR1022391.contigs.RAST.CDS.1633, ERR1022391.contigs.RAST.CDS.1728, ERR1022391.contigs.RAST.CDS.498, ERR1022391.contigs.RAST.CDS.1731, ERR1022391.contigs.RAST.CDS.1727, ERR1022391.contigs.RAST.CDS.499, ERR1022391.contigs.RAST.CDS.2544, ERR1022391.contigs.RAST.CDS.847, ERR1022391.contigs.RAST.CDS.533, ERR1022391.contigs.RAST.CDS.1019, ERR1022391.contigs.RAST.CDS.756

Subsystem: Fatty acid synthesis